KG10 (YunliEricHsieh/IMIC): Fructose and mannose metabolism
Organism: an organism or community that the file does not name
4 reactions and 4 genes.
The model file names no subsystems; reactions are grouped by the subsystem or pathway that their identifiers have in BiGG, VMH, KEGG or MetaCyc, so a group may be only a fragment of its pathway.

1. D-Fructose 1-phosphate D-glyceraldehyde-3-phosphate-lyase, EC 4.1.2.13
   D-fructose-1-phosphate <-> Glycerone-phosphate + D-Glyceraldehyde  (cytosol)
   Genes: gene-HLX51_14760
   Rhea 30852, 30854; KEGG R02568; MetaNetX MNXR99460, MNXR140842

2. D-Mannose 6-phosphate 1,6-phosphomutase, EC 5.4.2.8
   D-mannose-6-phosphate <-> D-Mannose1-phosphate  (cytosol)
   Genes: gene-HLX51_02645 and gene-HLX51_04210
   Rhea 11143; KEGG R01818; MetaNetX MNXR138640, MNXR101729

3. GTP:alpha-D-mannose-1-phosphate guanylyltransferase, EC 2.7.7.13
   GTP + D-Mannose1-phosphate -> PPi + GDP-mannose  (cytosol)
   Genes: gene-HLX51_03825
   Rhea 15232; KEGG R00885; MetaNetX MNXR101375, MNXR138572

4. GDP:D-mannose-1-phosphate guanylyltransferase, EC 2.7.7.22
   GDP + D-Mannose1-phosphate -> Phosphate + GDP-mannose  (cytosol)
   Genes: gene-HLX51_03825
   Rhea 12908; KEGG R00883; MetaNetX MNXR101376, MNXR138573

Genes: gene-HLX51_14760, gene-HLX51_03825, gene-HLX51_02645, gene-HLX51_04210